KBase model GCF_001482385.1: Starch and sucrose metabolism
Organism: Pseudoalteromonas rubra
7 reactions and 6 genes.
The model file names no subsystems; reactions are grouped by the subsystem or pathway that their identifiers have in BiGG, VMH, KEGG or MetaCyc, so a group may be only a fragment of its pathway.

1. maltose glucohydrolase, EC 3.2.1.20
   H2O + Maltose -> 2 D-Glucose  (cytosol)
   Genes: AT705_RS13130 or AT705_RS02170

2. Amylomaltase (maltotetraose), EC 2.4.1.25, 2.4.1.8, 3.2.1.20
   Maltose + Maltotetraose <-> D-Glucose + Maltopentaose  (cytosol)
   Genes: AT705_RS21740

3. Amylomaltase (maltopentaose), EC 2.4.1.25, 2.4.1.8, 3.2.1.20
   Maltose + Maltopentaose <-> D-Glucose + Maltohexaose  (cytosol)
   Genes: AT705_RS21740

4. Amylomaltase (maltotriose), EC 2.4.1.25, 2.4.1.8, 3.2.1.20
   Maltose + Amylotriose <-> D-Glucose + Maltotetraose  (cytosol)
   Genes: AT705_RS21740

5. alpha,alpha-Trehalose glucohydrolase, EC 3.2.1.28
   H2O + TRHL <-> 2 D-Glucose  (cytosol)
   Genes: AT705_RS21270

6. ATP:alpha-D-glucose-1-phosphate adenylyltransferase, EC 2.7.7.27
   ATP + Glucose-1-phosphate <-> PPi + ADPglucose  (cytosol)
   Genes: AT705_RS21760

7. cellobiose glucohydrolase, EC 3.2.1.21
   H2O + CELB -> 2 beta-D-Glucose  (cytosol)
   Genes: AT705_RS21400

Genes: AT705_RS13130, AT705_RS02170, AT705_RS21740, AT705_RS21760, AT705_RS21400, AT705_RS21270